SRR9274743.asm1 (Gibbons-Lab/2021_microbiome_course_data): Pyrimidine metabolism
Organism: an organism or community that the file does not name
20 reactions and 7 genes.
The model file names no subsystems; reactions are grouped by the subsystem or pathway that their identifiers have in BiGG, VMH, KEGG or MetaCyc, so a group may be only a fragment of its pathway.

1. Beta-ureidopropionase, EC 3.5.1.6
   N-Carbamoyl-beta-alanine + H2O + 2 H+ → Beta-Alanine + CO2 + Ammonium  (cytosol)
   Genes: k141_632_10

2. DATP:uridine 5'-phosphotransferase, EC 2.7.1.48
   DATP + Uridine → DADP + H+ + UMP  (cytosol)
   Genes: k141_721_23

3. DCMP deaminase, EC 3.5.4.12
   DCMP + H2O + H+ → DUMP + Ammonium  (cytosol)
   Genes: k141_911_15 or k141_924_1

4. DGTP:uridine 5'-phosphotransferase, EC 2.7.1.48
   DGTP + Uridine → DGDP + H+ + UMP  (cytosol)
   Genes: k141_721_23

5. DTTP:uridine 5'-phosphotransferase, EC 2.7.1.48
   DTTP + Uridine → DTDP + H+ + UMP  (cytosol)
   Genes: k141_721_23

6. Pyrimidine-nucleoside phosphorylase (cytosine), EC 2.4.2.2
   Cytosine + Alpha-D-Ribose 1-phosphate ⇌ Cytidine + Phosphate  (cytosol)

7. DATP:cytidine 5'-phosphotransferase, EC 2.7.1.48
   Cytidine + DATP → CMP + DADP + H+  (cytosol)
   Genes: k141_721_23

8. DCTP:cytidine 5'-phosphotransferase, EC 2.7.1.48
   Cytidine + DCTP → CMP + DCDP + H+  (cytosol)
   Genes: k141_721_23

9. DGTP:cytidine 5'-phosphotransferase, EC 2.7.1.48
   Cytidine + DGTP → CMP + DGDP + H+  (cytosol)
   Genes: k141_721_23

10. DTTP:cytidine 5'-phosphotransferase, EC 2.7.1.48
   Cytidine + DTTP → CMP + DTDP + H+  (cytosol)
   Genes: k141_721_23

11. DUTP:cytidine 5'-phosphotransferase, EC 2.7.1.48
   Cytidine + DUTP ⇌ CMP + DUDP + H+  (cytosol)
   Genes: k141_721_23

12. ITP:cytidine 5'-phosphotransferase, EC 2.7.1.48
   Cytidine + ITP → CMP + H+ + IDP  (cytosol)
   Genes: k141_1192_118 or k141_721_23

13. Pyruvate kinase(5), EC 2.7.1.40
   H+ + IDP + Phosphoenolpyruvate → ITP + Pyruvate  (cytosol)
   Genes: k141_143_70

14. Uridine kinase (ITP:Uridine), EC 2.7.1.48
   ITP + Uridine → H+ + IDP + UMP  (cytosol)
   Genes: k141_1192_118 or k141_721_23

15. UTP:cytidine 5'-phosphotransferase, EC 2.7.1.48
   Cytidine + UTP → CMP + H+ + UDP  (cytosol)
   Genes: k141_721_23

16. RNTR3_2
   CTP + Reduced FMN → DCTP + FMN C17H19N4O9P + H2O  (cytosol)
   Genes: k141_619_38

17. DCTP:uridine 5'-phosphotransferase, EC 2.7.1.48
   DCTP + Uridine → DCDP + H+ + UMP  (cytosol)
   Genes: k141_721_23

18. RNTR4_2
   Reduced FMN + UTP → DUTP + FMN C17H19N4O9P + H2O  (cytosol)
   Genes: k141_619_38

19. DUTP:uridine 5'-phosphotransferase, EC 2.7.1.48
   DUTP + Uridine → DUDP + H+ + UMP  (cytosol)
   Genes: k141_721_23

20. UTP:uridine 5'-phosphotransferase, EC 2.7.1.48
   Uridine + UTP → H+ + UDP + UMP  (cytosol)
   Genes: k141_721_23